Terpenoid backbone biosynthesis in Enterococcus faecalis B2670
Subsystem of AGORA2 Enterococcus faecalis B2670, a genome-scale metabolic model of Enterococcus faecalis B2670, version 2.01. It holds 12 reactions and 6 genes.

reaction | equation | compartment | EC | gene rule | PMID
1-deoxy-D-xylulose 5-phosphate synthase | Glyceraldehyde 3-phosphate + proton + Pyruvate -> Carbon dioxide + 1-deoxy-D-xylulose 5-phosphate | cytosol | 4.1.3.37 | - | -
1-deoxy-D-xylulose reductoisomerase | 1-deoxy-D-xylulose 5-phosphate + proton + Nicotinamide adenine dinucleotide phosphate - reduced -> 2-C-methyl-D-erythritol 4-phosphate + Nicotinamide adenine dinucleotide phosphate | cytosol | 1.1.1.267 | - | -
2-C-methyl-D-erythritol 4-phosphate cytidylyltransferase | 2-C-methyl-D-erythritol 4-phosphate + CTP + proton -> 4-(cytidine 5-diphospho)-2-C-methyl-D-erythritol + Diphosphate | cytosol | 2.7.7.60 | SOG_RS13240 | -
4-(cytidine 5-diphospho)-2-C-methyl-D-erythritol kinase | 4-(cytidine 5-diphospho)-2-C-methyl-D-erythritol + ATP -> 2-phospho-4-(cytidine 5-diphospho)-2-C-methyl-D-erythritol + ADP + proton | cytosol | 2.7.1.148 | SOG_RS04460 | -
2-C-methyl-D-erythritol 2,4-cyclodiphosphate synthase | 2-phospho-4-(cytidine 5-diphospho)-2-C-methyl-D-erythritol -> 2-C-methyl-D-erythritol 2,4-cyclodiphosphate + CMP | cytosol | 4.6.1.12 | SOG_RS04415 | -
2C-methyl-D-erythritol 2,4 cyclodiphosphate dehydratase | 2-C-methyl-D-erythritol 2,4-cyclodiphosphate + Nicotinamide adenine dinucleotide - reduced -> 1-hydroxy-2-methyl-2-(E)-butenyl 4-diphosphate + Water + Nicotinamide adenine dinucleotide | cytosol | 1.17.7.1 | - | -
1-hydroxy-2-methyl-2-(E)-butenyl 4-diphosphate reductase (dmpp) | 1-hydroxy-2-methyl-2-(E)-butenyl 4-diphosphate + proton + Nicotinamide adenine dinucleotide - reduced -> Dimethylallyl diphosphate + Water + Nicotinamide adenine dinucleotide | cytosol | 1.17.1.2 | - | -
geranylgeranyltranstransferase | 2-trans,6-trans,10-trans-geranylgeranyl diphosphate(3-) + Isopentenyl diphosphate -> all-trans-Pentaprenyl diphosphate + Diphosphate | cytosol | 2.5.1.81 | (SOG_RS12660 or SOG_RS18245) or SOG_RS18240 | -
trans-pentaprenyltranstransferase | Isopentenyl diphosphate + all-trans-Pentaprenyl diphosphate -> all-trans-Hexaprenyl diphosphate + Diphosphate | cytosol | 2.5.1.90 | (SOG_RS12660 or SOG_RS18245) or SOG_RS18240 | -
trans-hexaprenyltranstransferase | all-trans-Hexaprenyl diphosphate + Isopentenyl diphosphate -> all-trans-Heptaprenyl diphosphate + Diphosphate | cytosol | 2.5.1.30 | (SOG_RS12660 or SOG_RS18245) and SOG_RS18240 | -
all-trans-Heptaprenyltransferase | all-trans-Heptaprenyl diphosphate + Isopentenyl diphosphate -> all-trans-Octaprenyl diphosphate + Diphosphate | cytosol | 2.5.1.90 | - | -
prenyl transferase | Farnesyl diphosphate + 4 Isopentenyl diphosphate -> all-trans-Heptaprenyl diphosphate + 4 Diphosphate | cytosol | 2.5.1.30 | - | -

Genes: SOG_RS04460, SOG_RS12660, SOG_RS18245, SOG_RS18240, SOG_RS04415, SOG_RS13240